Glycine, serine and threonine metabolism in Saccharomyces cerevisiae S288C
Subsystem of Model Exported from COBRA Toolbox (hongzhonglu/yeast_GEM_multi_omics_analysis), a genome-scale metabolic model of Saccharomyces cerevisiae S288C. It holds 26 reactions and 21 genes.

- ATP + L-aspartate -> 4-phospho-L-aspartate + ADP in the cytoplasm. aspartate kinase, encoded by HOM3 [YER052C].
- 4-phospho-L-aspartate + H+ + NADPH -> L-aspartate 4-semialdehyde + NADP(+) + phosphate in the cytoplasm. aspartate-semialdehyde dehydrogenase, encoded by HOM2 [YDR158W].
- H+ + L-aspartate 4-semialdehyde + NADH -> L-homoserine + NAD in the cytoplasm. homoserine dehydrogenase (NADH), encoded by HOM6 [YJR139C].
- ATP + L-homoserine -> ADP + H+ + O-phospho-L-homoserine in the cytoplasm. homoserine kinase, encoded by THR1 [YHR025W].
- H2O + O-phospho-L-homoserine -> L-threonine + phosphate in the cytoplasm. threonine synthase, encoded by THR4 [YCR053W].
- L-threonine -> 2-oxobutanoate + ammonium in the cytoplasm. L-threonine deaminase, encoded by CHA1 [YCL064C].
- L-threonine -> acetaldehyde + L-glycine in the cytoplasm. threonine aldolase, encoded by GLY1 [YEL046C].
- L-serine + THF <-> 5,10-methylenetetrahydrofolate + H2O + L-glycine in the cytoplasm. glycine hydroxymethyltransferase, encoded by SHM2 [YLR058C]. alternative MetaNetX ID MNXR124474 (PR #220)
- H+ + L-aspartate 4-semialdehyde + NADPH -> L-homoserine + NADP(+) in the cytoplasm. homoserine dehydrogenase (NADP), encoded by HOM6 [YJR139C].
- L-allothreonine + NADP(+) <-> H+ + L-2-amino-3-oxobutanoate + NADPH in the cytoplasm. L-allo-threonine dehydrogenase, encoded by ORA1 [YMR226C].
- coenzyme A + L-2-amino-3-oxobutanoate -> acetyl-CoA + L-glycine in the cytoplasm. glycine C-acetyltransferase, no gene assigned.
- H+ + L-2-amino-3-oxobutanoate -> aminoacetone + carbon dioxide in the cytoplasm. L-2-amino-3-oxobutanoate decarboxylation (spontaneous), no gene assigned.
- aminoacetone + H2O + oxygen -> ammonium + hydrogen peroxide + methylglyoxal in the cytoplasm. Aminoacetone:oxygen oxidoreductase(deaminating)(flavin-containing), no gene assigned.
- L-serine + NADP(+) -> H+ + L-alpha-formylglycine + NADPH in the cytoplasm. L-serine dehydrogenase, encoded by ORA1 [YMR226C].
- L-serine + THF <-> 5,10-methylenetetrahydrofolate + H2O + L-glycine in the cytoplasm. glycine hydroxymethyltransferase, encoded by SHM1 [YBR263W]. alternative MetaNetX ID MNXR124474 (PR #220)
- L-glycine + NAD + THF -> 5,10-methylenetetrahydrofolate + ammonium + carbon dioxide + NADH in the cytoplasm. glycine cleavage system, encoded by GCV3 [YAL044C] and GCV1 [YDR019C] and LPD1 [YFL018C] and GCV2 [YMR189W].
- dihydrolipoamide + NAD -> H+ + lipoamide + NADH in the cytoplasm. glycine-cleavage complex (lipoamide), encoded by (GCV3 [YAL044C] and GCV1 [YDR019C] and LPD1 [YFL018C] and GCV2 [YMR189W]) or (KGD2 [YDR148C] and LPD1 [YFL018C] and KGD1 [YIL125W]).
- L-allothreonine -> acetaldehyde + L-glycine in the cytoplasm. L-allo-threonine aldolase, encoded by GLY1 [YEL046C].
- 3-phosphonato-D-glycerate(3-) + NAD -> 3-phospho-hydroxypyruvate + H+ + NADH in the cytoplasm. phosphoglycerate dehydrogenase, encoded by SER3 [YER081W] or SER33 [YIL074C].
- 3-phospho-hydroxypyruvate + L-glutamate -> 2-oxoglutarate + 3-phospho-serine in the cytoplasm. phosphoserine transaminase, encoded by SER1 [YOR184W].
- NAD + 2-hydroxyglutarate <-> 2-oxoglutarate + H+ + NADH in the cytoplasm. phosphoglycerate dehydrogenase, encoded by SER33 [YIL074C] or SER3 [YER081W]. metabolites observed in metabolomics data (PR #156)
- 3-phospho-serine + H2O -> L-serine + phosphate in the cytoplasm. phosphoserine phosphatase (L-serine), encoded by SER2 [YGR208W].
- L-homocysteine + L-serine -> H2O + L-cystathionine in the cytoplasm. cystathionine beta-synthase, encoded by CYS4 [YGR155W].
- L-serine -> ammonium + pyruvate in the cytoplasm. L-serine deaminase, encoded by CHA1 [YCL064C].
- H2O + O-phospho-L-threonine -> L-threonine + phosphate in the cytoplasm. acid phosphatase / phosphotransferase, no gene assigned.
- H2O + O-phosphonatooxy-D-serine(2-) <-> phosphate + D-Serine in the cytoplasm. D-O-Phosphoserine phosphohydrolase, no gene assigned.

Genes: HOM3, HOM2, CYS4, GCV3, GCV1, LPD1, GCV2, SHM2, SHM1, KGD2, KGD1, HOM6, THR1, GLY1, ORA1, CHA1, SER3, SER33, SER2, SER1, THR4